One subsystem of Path2Models BMID000000142504, a genome-scale metabolic model of Enterococcus faecalis str. Symbioflor 1: 13 reactions and 19 genes.
The model assigns no subsystems; reactions are grouped by the KEGG pathway of their KEGG reaction, so a group may be only a fragment of its pathway. Arrows are two-way because the pipeline did not curate directions.

- succinate(2-) + Ubiquinone ⇌ Ubiquinol + fumarate(2-) in the intracellular. Succinate:ubiquinone oxidoreductase (EC 1.3.5.1), encoded by EFS1_2035.
- H(+) + H(+) + pyruvate + Thiamine diphosphate ⇌ CO(2) + 2-Hydroxyethyl-ThPP in the intracellular. pyruvate:thiamin diphosphate acetaldehydetransferase (decarboxylating) (EC 1.2.4.1, 2.2.1.6, 4.1.1.1), encoded by EFS1_1172 or EFS1_1173 or EFS1_1037 or EFS1_1174 or EFS1_1175 or EFS1_1417.
- H(+) + [Dihydrolipoyllysine-residue acetyltransferase] S-acetyldihydrolipoyllysine + Thiamine diphosphate ⇌ 2-Hydroxyethyl-ThPP + Enzyme N6-(lipoyl)lysine in the intracellular. R03270 (EC 1.2.4.1), encoded by EFS1_1172 or EFS1_1173 or EFS1_1174 or EFS1_1175 or EFS1_1417.
- H(+) + NADH(2-) + Enzyme N6-(lipoyl)lysine ⇌ dihydrolipoylprotein + NAD(+) in the intracellular. enzyme N6-(dihydrolipoyl)lysine:NAD+ oxidoreductase (EC 1.8.1.4), encoded by EFS1_1175 or EFS1_1417 or EFS1_1414 or EFS1_1415 or EFS1_1416 or EFS1_1172 or EFS1_1173 or EFS1_1174.
- dihydrolipoylprotein + acetyl-CoA(4-) ⇌ CoA + [Dihydrolipoyllysine-residue acetyltransferase] S-acetyldihydrolipoyllysine in the intracellular. acetyl-CoA:enzyme N6-(dihydrolipoyl)lysine S-acetyltransferase (EC 2.3.1.12), encoded by EFS1_1174 or EFS1_1172 or EFS1_1173 or EFS1_1175 or EFS1_1417.
- dihydrolipoylprotein + succinyl-CoA(5-) ⇌ CoA + [Dihydrolipoyllysine-residue succinyltransferase] S-succinyldihydrolipoyllysine in the intracellular. succinyl-CoA:enzyme N6-(dihydrolipoyl)lysine S-succinyltransferase (EC 2.3.1.61), encoded by EFS1_1175 or EFS1_1417.
- [Dihydrolipoyllysine-residue succinyltransferase] S-succinyldihydrolipoyllysine + Thiamine diphosphate ⇌ 3-Carboxy-1-hydroxypropyl-ThPP + Enzyme N6-(lipoyl)lysine in the intracellular. R03316 (EC 1.2.4.2), encoded by EFS1_1175 or EFS1_1417.
- 2 H(+) + 2-oxoglutarate + Thiamine diphosphate ⇌ CO(2) + 3-Carboxy-1-hydroxypropyl-ThPP in the intracellular. R00621 (EC 1.2.4.2), encoded by EFS1_1175 or EFS1_1417.
- H(+) + CO(2) + reduced ferredoxin + acetyl-CoA(4-) ⇌ CoA + oxidized ferredoxin + pyruvate in the intracellular. pyruvate:ferredoxin 2-oxidoreductase (CoA-acetylating) (EC 1.2.7.-, 1.2.7.1), encoded by EFS1_1172 or EFS1_1173 or EFS1_1174 or EFS1_1175 or EFS1_1373 or EFS1_1417 or EFS1_1758 or EFS1_2037.
- 2 H(+) + CO(2) + 2 reduced ferredoxin + succinyl-CoA(5-) ⇌ CoA + 2 oxidized ferredoxin + 2-oxoglutarate in the intracellular. 2-oxoglutarate:ferredoxin oxidoreductase (decarboxylating) (EC 1.2.7.3), encoded by EFS1_1175 or EFS1_1417.
- pyruvate + ATP + bicarbonate ⇌ H(+) + oxaloacetate + ADP + phosphate in the intracellular. Pyruvate:carbon-dioxide ligase (ADP-forming) (EC 6.4.1.1), encoded by EFS1_1981 or EFS1_2717 or EFS1_2724.
- H2O + acetyl-CoA(4-) + oxaloacetate ⇌ H(+) + CoA + citrate in the intracellular. acetyl-CoA:oxaloacetate C-acetyltransferase (thioester-hydrolysing) (EC 2.3.3.1, 2.3.3.3, 4.1.3.7), encoded by EFS1_2719 or EFS1_2720 or EFS1_2721.
- CoA + citrate + ATP ⇌ acetyl-CoA(4-) + oxaloacetate + ADP + phosphate in the intracellular. acetyl-CoA:oxaloacetate C-acetyltransferase [(pro-S)-carboxymethyl-forming, ADP-phosphorylating] (EC 2.3.3.8, 4.1.3.6), encoded by EFS1_2719 or EFS1_2720 or EFS1_2721.

Subsystem: Citrate cycle (TCA cycle)